Fatty acid biosynthesis in Escherichia coli KTE144
Subsystem of AGORA2 Escherichia coli KTE144, a genome-scale metabolic model of Escherichia coli KTE144, version 2.01. It holds 3 reactions and 2 genes.

reaction | equation | compartment | EC | gene rule | PMID
3-Hydroxy-OPC4-CoA :NAD+ Oxidoreductase | 3-Hydroxy-OPC4-CoA + NAD+ <=> 3-Oxo-OPC4-CoA + H+ + NADH | cytosol | - | A1YY_RS11535 or A1YY_RS03850 | -
3-Hydroxy-OPC6-CoA:NAD+ Oxidoreductase | 3-Hydroxy-OPC6-CoA + NAD+ <=> 3-Oxo-OPC6-CoA + H+ + NADH | cytosol | - | A1YY_RS03850 or A1YY_RS11535 | -
3-Hydroxy-OPC8-CoA:NAD+ Oxidoreductase | 3-Hydroxy-OPC8-CoA + NAD+ <=> 3-Oxo-OPC8-CoA + H+ + NADH | cytosol | - | A1YY_RS11535 or A1YY_RS03850 | -